Lactobacillus curvatus strain WiKim52 (Tjmoutinho/Lactobacillus): Pyruvate metabolism
Organism: Latilactobacillus curvatus
7 reactions and 9 genes.
The model file names no subsystems; reactions are grouped by the subsystem or pathway that their identifiers have in BiGG, VMH, KEGG or MetaCyc, so a group may be only a fragment of its pathway.

1. (R)-Lactate:ferricytochrome-c 2-oxidoreductase (rxn00146_c), EC 1.1.2.4
   2 Cytochrome c3+ + D-Lactate <-> Pyruvate + 2 H+ + 2 Cytochrome c2+  (cytosol)
   Genes: 28038_._24_._peg_._1252

2. Pyruvate:oxygen 2-oxidoreductase (phosphorylating) (rxn00152_c), EC 1.2.3.3
   O2 + Phosphate + Pyruvate + H+ -> CO2 + H2O2 + Acetylphosphate  (cytosol)
   Genes: 28038_._24_._peg_._1300 or 28038_._24_._peg_._26 or 28038_._24_._peg_._27

3. (R)-Lactate:NAD+ oxidoreductase (rxn00500_c), EC 1.1.1.28
   NAD + D-Lactate <-> NADH + Pyruvate + H+  (cytosol)
   Genes: 28038_._24_._peg_._1252 or 28038_._24_._peg_._1252

4. (S)-Lactate:ferricytochrome-c 2-oxidoreductase (rxn00145_c), EC 1.1.2.3
   2 Cytochrome c3+ + L-Lactate <-> Pyruvate + 2 H+ + 2 Cytochrome c2+  (cytosol)
   Genes: 28038_._24_._peg_._819

5. Acetyl-CoA:formate C-acetyltransferase (rxn00157_c), EC 2.3.1.54
   Acetyl-CoA + Formate <-> CoA + Pyruvate  (cytosol)
   Genes: 28038_._24_._peg_._1568 or 28038_._24_._peg_._1567

6. oxaloacetate carboxy-lyase (pyruvate-forming) (rxn00162_c), EC 1.1.1.38, 1.1.1.40, 4.1.1.112
   Oxaloacetate + H+ -> CO2 + Pyruvate  (cytosol)
   Genes: 28038_._24_._peg_._1495

7. (S)-malate:NAD+ oxidoreductase (decarboxylating) (rxn00159_c), EC 1.1.1.38, 1.1.1.39
   NAD + L-Malate -> NADH + CO2 + Pyruvate  (cytosol)
   Genes: 28038_._24_._peg_._579